KBase model GCF_001262715.1: Tryptophan metabolism
Organism: Spiroplasma turonicum
3 reactions.
The model file names no subsystems; reactions are grouped by the subsystem or pathway that their identifiers have in BiGG, VMH, KEGG or MetaCyc, so a group may be only a fragment of its pathway.

1. L-Kynurenine hydrolase (rxn00728_c0), EC 3.7.1.3
   L-Alanine + H+ + Anthranilate => H2O + L-Kynurenine  (cytosol)
   KEGG R00987

2. N-Formyl-L-kynurenine amidohydrolase (rxn01437_c0), EC 3.5.1.9
   Formate + H+ + L-Kynurenine => H2O + N-Formylkynurenine  (cytosol)
   KEGG R01959

3. L-tryptophan:oxygen 2,3-oxidoreductase (decyclizing) (rxn00478_c0), EC 1.13.11.11, 1.13.11.52
   N-Formylkynurenine => O2 + L-Tryptophan  (cytosol)
   KEGG R00678